Pathway: Biosynthesis of amino acids - Anaerolineaceae bacterium oral taxon 439
KEGG pathway abao01230
Organism: Anaerolineaceae bacterium oral taxon 439 (Prokaryotes > Bacteria > Chloroflexota > unclassified Anaerolineaceae)
Genes are placed on KEGG's reference pathway by orthology. The organism may not use every step.
Class: Pathway map

## Valine/isoleucine biosynthesis, pyruvate => valine / 2-oxobutanoate => isoleucine (module M00019, complete in this genome)
1) Pyruvate => (S)-2-Acetolactate. (S)-2-Acetolactate + CO2 <=> 2 Pyruvate (R00226, EC 2.2.1.6). Catalysed by acetolactate synthase I/II/III large subunit: BEQ56_12140; acetolactate synthase I/III small subunit: BEQ56_12135.
2) (S)-2-Acetolactate <=> 3-Hydroxy-3-methyl-2-oxobutanoic acid (R05071, EC 1.1.1.86). Catalysed by ketol-acid reductoisomerase: BEQ56_12130.
3) 3-Hydroxy-3-methyl-2-oxobutanoic acid => (R)-2,3-Dihydroxy-3-methylbutanoate. (R)-2,3-Dihydroxy-3-methylbutanoate + NADP+ <=> 3-Hydroxy-3-methyl-2-oxobutanoic acid + NADPH + H+ (R04440, EC 1.1.1.86). Catalysed by ketol-acid reductoisomerase: BEQ56_12130.
- Alternative to steps 2-3: (S)-2-Acetolactate => (R)-2,3-Dihydroxy-3-methylbutanoate. (R)-2,3-Dihydroxy-3-methylbutanoate + NADP+ <=> (S)-2-Acetolactate + NADPH + H+ (R04439, EC 1.1.1.86). Catalysed by ketol-acid reductoisomerase: BEQ56_12130.
4) (R)-2,3-Dihydroxy-3-methylbutanoate => 3-Methyl-2-oxobutanoic acid. (R)-2,3-Dihydroxy-3-methylbutanoate <=> 3-Methyl-2-oxobutanoic acid + H2O (R04441, EC 4.2.1.9). Catalysed by dihydroxy-acid dehydratase: BEQ56_12125.
5) 3-Methyl-2-oxobutanoic acid <=> L-Valine. L-Valine + 2-Oxoglutarate <=> 3-Methyl-2-oxobutanoic acid + L-Glutamate (R01214, EC 2.6.1.42). Catalysed by branched-chain amino acid aminotransferase: BEQ56_02175, BEQ56_08145, BEQ56_08465.
6) New starting compound: 2-Oxobutanoate => (S)-2-Aceto-2-hydroxybutanoate. Pyruvate + 2-Oxobutanoate <=> (S)-2-Aceto-2-hydroxybutanoate + CO2 (R08648, EC 2.2.1.6). Catalysed by acetolactate synthase I/II/III large subunit: BEQ56_12140; acetolactate synthase I/III small subunit: BEQ56_12135.
7) (S)-2-Aceto-2-hydroxybutanoate <=> (R)-3-Hydroxy-3-methyl-2-oxopentanoate (R05069, EC 1.1.1.86). Catalysed by ketol-acid reductoisomerase: BEQ56_12130.
8) (R)-3-Hydroxy-3-methyl-2-oxopentanoate => (R)-2,3-Dihydroxy-3-methylpentanoate. (R)-2,3-Dihydroxy-3-methylpentanoate + NADP+ <=> (R)-3-Hydroxy-3-methyl-2-oxopentanoate + NADPH + H+ (R05068, EC 1.1.1.86). Catalysed by ketol-acid reductoisomerase: BEQ56_12130.
9) (R)-2,3-Dihydroxy-3-methylpentanoate => (S)-3-Methyl-2-oxopentanoic acid. (R)-2,3-Dihydroxy-3-methylpentanoate <=> (S)-3-Methyl-2-oxopentanoic acid + H2O (R05070, EC 4.2.1.9). Catalysed by dihydroxy-acid dehydratase: BEQ56_12125.
10) (S)-3-Methyl-2-oxopentanoic acid <=> L-Isoleucine. L-Isoleucine + 2-Oxoglutarate <=> (S)-3-Methyl-2-oxopentanoic acid + L-Glutamate (R02199, EC 2.6.1.42). Catalysed by branched-chain amino acid aminotransferase: BEQ56_02175, BEQ56_08145, BEQ56_08465.

## Lysine biosynthesis, DAP dehydrogenase pathway, aspartate => lysine (module M00526, complete in this genome)
1) L-Aspartate => 4-Phospho-L-aspartate. ATP + L-Aspartate <=> ADP + 4-Phospho-L-aspartate (R00480, EC 2.7.2.4). Catalysed by aspartate kinase: BEQ56_10970.
2) 4-Phospho-L-aspartate => L-Aspartate 4-semialdehyde. L-Aspartate 4-semialdehyde + Orthophosphate + NADP+ <=> 4-Phospho-L-aspartate + NADPH + H+ (R02291, EC 1.2.1.11). Catalysed by aspartate-semialdehyde dehydrogenase: BEQ56_09975.
3) L-Aspartate 4-semialdehyde => (2S,4S)-4-Hydroxy-2,3,4,5-tetrahydrodipicolinate. L-Aspartate 4-semialdehyde + Pyruvate <=> (2S,4S)-4-Hydroxy-2,3,4,5-tetrahydrodipicolinate + H2O (R10147, EC 4.3.3.7). Catalysed by 4-hydroxy-tetrahydrodipicolinate synthase: BEQ56_10955.
4) (2S,4S)-4-Hydroxy-2,3,4,5-tetrahydrodipicolinate => 2,3,4,5-Tetrahydrodipicolinate. 2,3,4,5-Tetrahydrodipicolinate + NAD+ + H2O <=> (2S,4S)-4-Hydroxy-2,3,4,5-tetrahydrodipicolinate + NADH + H+ (R04198, EC 1.17.1.8). Catalysed by 4-hydroxy-tetrahydrodipicolinate reductase: BEQ56_10960. Alternatively: 2,3,4,5-Tetrahydrodipicolinate + NADP+ + H2O <=> (2S,4S)-4-Hydroxy-2,3,4,5-tetrahydrodipicolinate + NADPH + H+ (R04199, EC 1.17.1.8). Catalysed by 4-hydroxy-tetrahydrodipicolinate reductase: BEQ56_10960.
5) 2,3,4,5-Tetrahydrodipicolinate => L-2-Amino-6-oxoheptanedioate. L-2-Amino-6-oxoheptanedioate <=> 2,3,4,5-Tetrahydrodipicolinate + H2O (R04336). Non-enzymatic.
6) L-2-Amino-6-oxoheptanedioate => meso-2,6-Diaminoheptanedioate. meso-2,6-Diaminoheptanedioate + NADP+ + H2O <=> L-2-Amino-6-oxoheptanedioate + Ammonia + NADPH + H+ (R02755, EC 1.4.1.16). Catalysed by diaminopimelate dehydrogenase: BEQ56_10965.
7) meso-2,6-Diaminoheptanedioate => L-Lysine. meso-2,6-Diaminoheptanedioate <=> L-Lysine + CO2 (R00451, EC 4.1.1.20). Catalysed by diaminopimelate decarboxylase: BEQ56_07685.

## Threonine biosynthesis, aspartate => homoserine => threonine (module M00018, complete in this genome)
1) L-Aspartate => 4-Phospho-L-aspartate. Reaction R00480 (BEQ56_10970), as in step 1 of module M00526.
2) 4-Phospho-L-aspartate => L-Aspartate 4-semialdehyde. Reaction R02291 (BEQ56_09975), as in step 2 of module M00526.
3) L-Aspartate 4-semialdehyde => L-Homoserine. L-Homoserine + NAD+ <=> L-Aspartate 4-semialdehyde + NADH + H+ (R01773, EC 1.1.1.3). Catalysed by homoserine dehydrogenase: BEQ56_09980. Alternatively: L-Homoserine + NADP+ <=> L-Aspartate 4-semialdehyde + NADPH + H+ (R01775, EC 1.1.1.3). Catalysed by homoserine dehydrogenase: BEQ56_09980.
4) L-Homoserine => O-Phospho-L-homoserine. ATP + L-Homoserine <=> ADP + O-Phospho-L-homoserine (R01771, EC 2.7.1.39). Catalysed by homoserine kinase: BEQ56_02160.
5) O-Phospho-L-homoserine => L-Threonine. O-Phospho-L-homoserine + H2O <=> L-Threonine + Orthophosphate (R01466, EC 4.2.3.1). Catalysed by threonine synthase: BEQ56_02165, BEQ56_12275.

## Pentose phosphate pathway, non-oxidative phase, fructose-6P => ribose-5P (module M00007, complete in this genome)
1) D-Fructose 6-phosphate + D-Glyceraldehyde 3-phosphate <=> D-Erythrose 4-phosphate + D-Xylulose 5-phosphate (R01067, EC 2.2.1.1). Catalysed by transketolase: BEQ56_06125, BEQ56_06130, BEQ56_08950, BEQ56_08955.
2) D-Erythrose 4-phosphate + D-Fructose 6-phosphate <=> Sedoheptulose 7-phosphate + D-Glyceraldehyde 3-phosphate. Sedoheptulose 7-phosphate + D-Glyceraldehyde 3-phosphate <=> D-Erythrose 4-phosphate + D-Fructose 6-phosphate (R08575, EC 2.2.1.2). Catalysed by transaldolase / glucose-6-phosphate isomerase: BEQ56_05915.
3) Sedoheptulose 7-phosphate + D-Glyceraldehyde 3-phosphate <=> D-Ribose 5-phosphate + D-Xylulose 5-phosphate (R01641, EC 2.2.1.1). Catalysed by transketolase: BEQ56_06125, BEQ56_06130, BEQ56_08950, BEQ56_08955.
4) D-Xylulose 5-phosphate <=> D-Ribulose 5-phosphate. D-Ribulose 5-phosphate <=> D-Xylulose 5-phosphate (R01529, EC 5.1.3.1). Catalysed by ribulose-phosphate 3-epimerase: BEQ56_06045.
5) D-Ribulose 5-phosphate <=> D-Ribose 5-phosphate. D-Ribose 5-phosphate <=> D-Ribulose 5-phosphate (R01056, EC 5.3.1.6). Catalysed by ribose 5-phosphate isomerase B: BEQ56_03110.

## Formaldehyde assimilation, ribulose monophosphate pathway (module M00345, complete in this genome)
1) D-Ribulose 5-phosphate + Formaldehyde <=> D-arabino-Hex-3-ulose 6-phosphate (R05338, EC 4.1.2.43). Catalysed by 3-hexulose-6-phosphate synthase: BEQ56_09840.
2) D-arabino-Hex-3-ulose 6-phosphate <=> D-Fructose 6-phosphate (R05339, EC 5.3.1.27). Catalysed by 6-phospho-3-hexuloisomerase: BEQ56_05675, BEQ56_09845.
3) D-Fructose 6-phosphate <=> D-Fructose 1,6-bisphosphate. ATP + D-Fructose 6-phosphate <=> ADP + D-Fructose 1,6-bisphosphate (R00756, EC 2.7.1.11). Catalysed by 6-phosphofructokinase 1: BEQ56_10765; ATP-dependent phosphofructokinase / diphosphate-dependent phosphofructokinase: BEQ56_03800, BEQ56_07050.
4) D-Fructose 1,6-bisphosphate <=> D-Glyceraldehyde 3-phosphate. D-Fructose 1,6-bisphosphate <=> Glycerone phosphate + D-Glyceraldehyde 3-phosphate (R01068, EC 4.1.2.13). Catalysed by fructose-bisphosphate aldolase, class II: BEQ56_00885, BEQ56_03795, BEQ56_10315, kbaY (BEQ56_11340), BEQ56_11830.

## Citrate cycle, first carbon oxidation, oxaloacetate => 2-oxoglutarate (module M00010, complete in this genome)
1) Oxaloacetate + Acetyl-CoA => Citrate. Citrate + CoA <=> Acetyl-CoA + H2O + Oxaloacetate (R00351, EC 2.3.3.1). Catalysed by citrate synthase: BEQ56_09615.
2) Citrate => Isocitrate. Citrate <=> cis-Aconitate + H2O (R01325, EC 4.2.1.3). Catalysed by aconitate hydratase: BEQ56_07645. Then: Isocitrate <=> cis-Aconitate + H2O (R01900, EC 4.2.1.3). Catalysed by aconitate hydratase: BEQ56_07645. Alternatively: Citrate <=> Isocitrate (R01324, EC 4.2.1.3). Catalysed by aconitate hydratase: BEQ56_07645.
3) Isocitrate => 2-Oxoglutarate. Isocitrate + NADP+ <=> Oxalosuccinate + NADPH + H+ (R01899, EC 1.1.1.42). Catalysed by isocitrate dehydrogenase: BEQ56_07640. Then: Oxalosuccinate <=> 2-Oxoglutarate + CO2 (R00268, EC 1.1.1.42). Catalysed by isocitrate dehydrogenase: BEQ56_07640. Alternatively: Isocitrate + NADP+ <=> 2-Oxoglutarate + CO2 + NADPH + H+ (R00267, EC 1.1.1.42). Catalysed by isocitrate dehydrogenase: BEQ56_07640.

## Proline biosynthesis, glutamate => proline (module M00015, complete in this genome)
1) L-Glutamate => L-Glutamyl 5-phosphate. ATP + L-Glutamate <=> ADP + L-Glutamyl 5-phosphate (R00239, EC 2.7.2.11). Catalysed by glutamate 5-kinase: BEQ56_08680.
2) L-Glutamyl 5-phosphate => L-Glutamate 5-semialdehyde. L-Glutamate 5-semialdehyde + Orthophosphate + NADP+ <=> L-Glutamyl 5-phosphate + NADPH + H+ (R03313, EC 1.2.1.41). Catalysed by glutamate-5-semialdehyde dehydrogenase: BEQ56_08675.
3) L-Glutamate 5-semialdehyde => (S)-1-Pyrroline-5-carboxylate. L-Glutamate 5-semialdehyde <=> (S)-1-Pyrroline-5-carboxylate + H2O (R03314). Non-enzymatic.
4) (S)-1-Pyrroline-5-carboxylate => L-Proline. L-Proline + NADP+ <=> (S)-1-Pyrroline-5-carboxylate + NADPH + H+ (R01251, EC 1.5.1.2). Catalysed by pyrroline-5-carboxylate reductase: BEQ56_09155.

## Arginine biosynthesis, ornithine => arginine (module M00844, complete in this genome)
1) Carbamoyl phosphate + L-Ornithine => L-Citrulline. Carbamoyl phosphate + L-Ornithine <=> Orthophosphate + L-Citrulline (R01398, EC 2.1.3.3). Catalysed by ornithine carbamoyltransferase: BEQ56_07770.
2) L-Citrulline + L-Aspartate => N-(L-Arginino)succinate. ATP + L-Citrulline + L-Aspartate <=> AMP + Diphosphate + N-(L-Arginino)succinate (R01954, EC 6.3.4.5). Catalysed by argininosuccinate synthase: BEQ56_11350.
3) N-(L-Arginino)succinate => L-Arginine + Fumarate. N-(L-Arginino)succinate <=> Fumarate + L-Arginine (R01086, EC 4.3.2.1). Catalysed by argininosuccinate lyase: BEQ56_11355.

## Methionine biosynthesis, aspartate => homoserine => methionine (module M00017, partly present)
1) L-Aspartate => 4-Phospho-L-aspartate. Reaction R00480 (BEQ56_10970), as in step 1 of module M00526.
2) 4-Phospho-L-aspartate => L-Aspartate 4-semialdehyde. Reaction R02291 (BEQ56_09975), as in step 2 of module M00526.
3) L-Aspartate 4-semialdehyde => L-Homoserine. Reaction R01773 (BEQ56_09980), as in step 3 of module M00018. Alternatively: Reaction R01775 (BEQ56_09980), as in step 3 of module M00018.
4) L-Homoserine => O-Succinyl-L-homoserine. Reaction R01777. No gene is listed for this step.
5) O-Succinyl-L-homoserine => L-Cystathionine. Reaction R03260. No gene is listed for this step.
6) From the product of step 3: L-Homoserine => O-Phospho-L-homoserine. Reaction R01771 (BEQ56_02160), as in step 4 of module M00018.
7) O-Phospho-L-homoserine => L-Cystathionine. Reaction R13363. No gene is listed for this step.
8) L-Cystathionine => L-Homocysteine. L-Cystathionine + H2O <=> L-Homocysteine + Ammonia + Pyruvate (R01286, EC 4.4.1.13). Catalysed by cysteine-S-conjugate beta-lyase: BEQ56_07950.
9) L-Homocysteine => L-Methionine. 5-Methyltetrahydrofolate + L-Homocysteine <=> Tetrahydrofolate + L-Methionine (R00946, EC 2.1.1.13). Catalysed by 5-methyltetrahydrofolate--homocysteine methyltransferase: BEQ56_00500.

## Glycolysis, core module involving three-carbon compounds (module M00002, partly present)
1) Glycerone phosphate <=> D-Glyceraldehyde 3-phosphate. D-Glyceraldehyde 3-phosphate <=> Glycerone phosphate (R01015, EC 5.3.1.1). Catalysed by triosephosphate isomerase (TIM): BEQ56_10520.
2) D-Glyceraldehyde 3-phosphate <=> 3-Phospho-D-glyceroyl phosphate. D-Glyceraldehyde 3-phosphate + Orthophosphate + NAD+ <=> 3-Phospho-D-glyceroyl phosphate + NADH + H+ (R01061, EC 1.2.1.12, 1.2.1.59). Catalysed by glyceraldehyde 3-phosphate dehydrogenase (phosphorylating): BEQ56_09265; glyceraldehyde-3-phosphate dehydrogenase (NAD(P)+) (phosphorylating): BEQ56_08940. Alternatively: D-Glyceraldehyde 3-phosphate + Orthophosphate + NADP+ <=> 3-Phospho-D-glyceroyl phosphate + NADPH + H+ (R01063, EC 1.2.1.59). Catalysed by glyceraldehyde-3-phosphate dehydrogenase (NAD(P)+) (phosphorylating): BEQ56_08940.
3) 3-Phospho-D-glyceroyl phosphate <=> 3-Phospho-D-glycerate. ATP + 3-Phospho-D-glycerate <=> ADP + 3-Phospho-D-glyceroyl phosphate (R01512, EC 2.7.2.3). Catalysed by phosphoglycerate kinase: BEQ56_08945, BEQ56_09270.
4) 3-Phospho-D-glycerate <=> 2-Phospho-D-glycerate. 2-Phospho-D-glycerate <=> 3-Phospho-D-glycerate (R01518, EC 5.4.2.11, 5.4.2.12). Catalysed by 2,3-bisphosphoglycerate-independent phosphoglycerate mutase: BEQ56_00370; 2,3-bisphosphoglycerate-dependent phosphoglycerate mutase: BEQ56_07670.
5) 2-Phospho-D-glycerate <=> Phosphoenolpyruvate. 2-Phospho-D-glycerate <=> Phosphoenolpyruvate + H2O (R00658, EC 4.2.1.11). Catalysed by enolase 1/2/3: BEQ56_11525.
6) Phosphoenolpyruvate => Pyruvate. Reaction R00200. No gene is listed for this step.

## Shikimate pathway, phosphoenolpyruvate + erythrose-4P => chorismate (module M00022, partly present)
1) Phosphoenolpyruvate + D-Erythrose 4-phosphate => 2-Dehydro-3-deoxy-D-arabino-heptonate 7-phosphate. Phosphoenolpyruvate + D-Erythrose 4-phosphate + H2O <=> 2-Dehydro-3-deoxy-D-arabino-heptonate 7-phosphate + Orthophosphate (R01826, EC 2.5.1.54). Catalysed by 3-deoxy-7-phosphoheptulonate synthase: BEQ56_03470.
2) 2-Dehydro-3-deoxy-D-arabino-heptonate 7-phosphate => 3-Dehydroquinate. 2-Dehydro-3-deoxy-D-arabino-heptonate 7-phosphate <=> 3-Dehydroquinate + Orthophosphate (R03083, EC 4.2.3.4). Catalysed by 3-dehydroquinate synthase: BEQ56_03480.
3) 3-Dehydroquinate => 3-Dehydroshikimate. 3-Dehydroquinate <=> 3-Dehydroshikimate + H2O (R03084, EC 4.2.1.10). Catalysed by 3-dehydroquinate dehydratase II: BEQ56_03505.
4) 3-Dehydroshikimate => Shikimate. Reaction R02413. No gene is listed for this step.
5) Shikimate => Shikimate 3-phosphate. Reaction R02412. No gene is listed for this step.
6) Shikimate 3-phosphate => 5-O-(1-Carboxyvinyl)-3-phosphoshikimate. Phosphoenolpyruvate + Shikimate 3-phosphate <=> Orthophosphate + 5-O-(1-Carboxyvinyl)-3-phosphoshikimate (R03460, EC 2.5.1.19). Catalysed by 3-phosphoshikimate 1-carboxyvinyltransferase: BEQ56_03485.
7) 5-O-(1-Carboxyvinyl)-3-phosphoshikimate => Chorismate. 5-O-(1-Carboxyvinyl)-3-phosphoshikimate <=> Chorismate + Orthophosphate (R01714, EC 4.2.3.5). Catalysed by chorismate synthase: BEQ56_03490.

## Arginine biosynthesis, glutamate => acetylcitrulline => arginine (module M00845, partly present)
1) L-Glutamate => N-Acetyl-L-glutamate. Acetyl-CoA + L-Glutamate <=> CoA + N-Acetyl-L-glutamate (R00259, EC 2.3.1.1). Catalysed by N-acetylglutamate synthase: BEQ56_13015.
2) N-Acetyl-L-glutamate => N-Acetyl-L-glutamate 5-phosphate. Reaction R02649. No gene is listed for this step.
3) N-Acetyl-L-glutamate 5-phosphate => N-Acetyl-L-glutamate 5-semialdehyde. Reaction R03443. No gene is listed for this step.
4) N-Acetyl-L-glutamate 5-semialdehyde => N-Acetylornithine. Reaction R02283. No gene is listed for this step.
5) N-Acetylornithine + Carbamoyl phosphate => N-Acetyl-L-citrulline. Carbamoyl phosphate + N-Acetylornithine <=> Orthophosphate + N-Acetyl-L-citrulline (R07245, EC 2.1.3.9). Catalysed by N-acetylornithine carbamoyltransferase: BEQ56_08645.
6) N-Acetyl-L-citrulline => L-Citrulline. N-Acetyl-L-citrulline + H2O <=> Acetate + L-Citrulline (R09107, EC 3.5.1.16). Catalysed by acetylornithine deacetylase: BEQ56_03190, BEQ56_10405.
7) L-Citrulline + L-Aspartate => N-(L-Arginino)succinate. Reaction R01954 (BEQ56_11350), as in step 2 of module M00844.
8) N-(L-Arginino)succinate => L-Arginine + Fumarate. Reaction R01086 (BEQ56_11355), as in step 3 of module M00844.

## Isoleucine biosynthesis, pyruvate => 2-oxobutanoate (module M00535, partly present)
1) Pyruvate => (R)-2-Methylmalate. Reaction R07399. No gene is listed for this step.
2) (R)-2-Methylmalate => 2-Methylmaleate. (R)-2-Methylmalate <=> 2-Methylmaleate + H2O (R03896, EC 4.2.1.35). Catalysed by 3-isopropylmalate/(R)-2-methylmalate dehydratase large subunit: BEQ56_07020; 3-isopropylmalate/(R)-2-methylmalate dehydratase small subunit: BEQ56_07025.
3) 2-Methylmaleate => D-erythro-3-Methylmalate. 2-Methylmaleate + H2O <=> D-erythro-3-Methylmalate (R03898, EC 4.2.1.35). Catalysed by 3-isopropylmalate/(R)-2-methylmalate dehydratase large subunit: BEQ56_07020; 3-isopropylmalate/(R)-2-methylmalate dehydratase small subunit: BEQ56_07025.
4) D-erythro-3-Methylmalate => 2-Oxobutanoate. 2-Oxobutanoate + CO2 + NADH + H+ <=> D-erythro-3-Methylmalate + NAD+ (R00994, EC 1.1.1.85). Catalysed by 3-isopropylmalate dehydrogenase: BEQ56_07030.

## Serine biosynthesis, glycerate-3P => serine (module M00020, partly present)
1) 3-Phospho-D-glycerate <=> 3-Phosphonooxypyruvate. 3-Phospho-D-glycerate + NAD+ <=> 3-Phosphonooxypyruvate + NADH + H+ (R01513, EC 1.1.1.95). Catalysed by D-3-phosphoglycerate dehydrogenase / 2-oxoglutarate reductase: BEQ56_07695.
2) 3-Phosphonooxypyruvate <=> O-Phospho-L-serine. O-Phospho-L-serine + 2-Oxoglutarate <=> 3-Phosphonooxypyruvate + L-Glutamate (R04173, EC 2.6.1.52). Catalysed by phosphoserine aminotransferase: BEQ56_07690.
3) O-Phospho-L-serine => L-Serine. Reaction R00582. No gene is listed for this step.

## Further reactions
- L-Threonine => 2-Oxobutanoate. L-Threonine <=> 2-Oxobutanoate + Ammonia (R00996, EC 4.3.1.19). Catalysed by threonine dehydratase: BEQ56_06255.
- L-Methionine => S-Adenosyl-L-methionine. Orthophosphate + Diphosphate + S-Adenosyl-L-methionine <=> ATP + L-Methionine + H2O (R00177, EC 2.5.1.6). Catalysed by S-adenosylmethionine synthetase: BEQ56_02665.
- S-Adenosyl-L-methionine <=> S-Adenosyl-L-homocysteine (R10404, EC 2.1.1.-). Catalysed by putative AdoMet-dependent methyltransferase: BEQ56_12375.
- Indoleglycerol phosphate => L-Tryptophan. L-Serine + Indoleglycerol phosphate <=> L-Tryptophan + D-Glyceraldehyde 3-phosphate + H2O (R02722, EC 4.2.1.20). Catalysed by tryptophan synthase alpha chain: BEQ56_01150.
- N-Acetylornithine => L-Ornithine. N-Acetylornithine + H2O <=> Acetate + L-Ornithine (R00669, EC 3.5.1.16). Catalysed by acetylornithine deacetylase: BEQ56_03190, BEQ56_10405.
- Prephenate => 3-(4-Hydroxyphenyl)pyruvate. Prephenate + NAD+ <=> 3-(4-Hydroxyphenyl)pyruvate + CO2 + NADH + H+ (R01728, EC 1.3.1.12). Catalysed by prephenate dehydrogenase: BEQ56_01600, BEQ56_03475.
- O-Acetyl-L-serine + Hydrogen sulfide => L-Cysteine. O-Acetyl-L-serine + Hydrogen sulfide <=> L-Cysteine + Acetate (R00897, EC 2.5.1.47). Catalysed by cysteine synthase: BEQ56_12285.
- D-Ribose 5-phosphate => 5-Phospho-alpha-D-ribose 1-diphosphate. ATP + D-Ribose 5-phosphate <=> AMP + 5-Phospho-alpha-D-ribose 1-diphosphate (R01049, EC 2.7.6.1). Catalysed by ribose-phosphate pyrophosphokinase: BEQ56_12035.
- N-(5'-Phospho-D-1'-ribulosylformimino)-5-amino-1-(5''-phospho-D-ribosyl)-4-imidazolecarboxamide => D-erythro-1-(Imidazol-4-yl)glycerol 3-phosphate. N-(5'-Phospho-D-1'-ribulosylformimino)-5-amino-1-(5''-phospho-D-ribosyl)-4-imidazolecarboxamide + L-Glutamine <=> D-erythro-1-(Imidazol-4-yl)glycerol 3-phosphate + 1-(5'-Phosphoribosyl)-5-amino-4-imidazolecarboxamide + L-Glutamate (R04558, EC 4.3.2.10). Catalysed by imidazole glycerol-phosphate synthase subunit HisF: BEQ56_08870.
- L-Histidinol phosphate => L-Histidinol. L-Histidinol phosphate + H2O <=> L-Histidinol + Orthophosphate (R03013, EC 3.1.3.15). Catalysed by histidinol-phosphatase (PHP family): BEQ56_11690.
- 3-Methyl-2-oxobutanoic acid => alpha-Isopropylmalate. alpha-Isopropylmalate + CoA <=> Acetyl-CoA + 3-Methyl-2-oxobutanoic acid + H2O (R01213, EC 2.3.3.13). Catalysed by 2-isopropylmalate synthase: BEQ56_07015.
- alpha-Isopropylmalate => (2R,3S)-3-Isopropylmalate. (2R,3S)-3-Isopropylmalate <=> alpha-Isopropylmalate (R10170, EC 4.2.1.33). Catalysed by 3-isopropylmalate/(R)-2-methylmalate dehydratase large subunit: BEQ56_07020; 3-isopropylmalate/(R)-2-methylmalate dehydratase small subunit: BEQ56_07025.
- (2R,3S)-3-Isopropylmalate => 4-Methyl-2-oxopentanoate. (2R,3S)-3-Isopropylmalate + NAD+ <=> 4-Methyl-2-oxopentanoate + CO2 + NADH + H+ (R10052, EC 1.1.1.85). Catalysed by 3-isopropylmalate dehydrogenase: BEQ56_07030.
- L-Glutamine => L-Glutamate. 2 L-Glutamate + NADP+ <=> L-Glutamine + 2-Oxoglutarate + NADPH + H+ (R00114, EC 1.4.1.13). Catalysed by glutamate synthase (NADPH) small chain: BEQ56_07240.
- L-Threonine <=> Glycine. L-Threonine <=> Glycine + Acetaldehyde (R00751, EC 4.1.2.48). Catalysed by threonine aldolase: BEQ56_08090.
- Glycine <=> L-Serine. 5,10-Methylenetetrahydrofolate + Glycine + H2O <=> Tetrahydrofolate + L-Serine (R00945, EC 2.1.2.1). Catalysed by glycine hydroxymethyltransferase: BEQ56_09100.
- L-Serine => Pyruvate. L-Serine <=> Pyruvate + Ammonia (R00220, EC 4.3.1.17, 4.3.1.19). Catalysed by L-serine dehydratase: BEQ56_11735; threonine dehydratase: BEQ56_06255.
- (S)-1-Pyrroline-5-carboxylate => L-Proline. L-Proline + NAD+ <=> (S)-1-Pyrroline-5-carboxylate + NADH + H+ (R01248, EC 1.5.1.2). Catalysed by pyrroline-5-carboxylate reductase: BEQ56_09155.
- O-Phospho-L-serine => L-Cysteine. O-Phospho-L-serine + Hydrogen sulfide <=> L-Cysteine + Orthophosphate (R07274, EC 2.5.1.47). Catalysed by cysteine synthase: BEQ56_12285.
- L-Leucine <=> 4-Methyl-2-oxopentanoate. L-Leucine + 2-Oxoglutarate <=> 4-Methyl-2-oxopentanoate + L-Glutamate (R01090, EC 2.6.1.42). Catalysed by branched-chain amino acid aminotransferase: BEQ56_02175, BEQ56_08145, BEQ56_08465.

## Modules complete in this genome
- Lysine biosynthesis, DAP dehydrogenase pathway, aspartate => lysine (M00526)
- Valine/isoleucine biosynthesis, pyruvate => valine / 2-oxobutanoate => isoleucine (M00019)
- Formaldehyde assimilation, ribulose monophosphate pathway (M00345)
- Citrate cycle, first carbon oxidation, oxaloacetate => 2-oxoglutarate (M00010)
- PRPP biosynthesis, ribose-5P => PRPP (M00005)
- Pentose phosphate pathway, non-oxidative phase, fructose-6P => ribose-5P (M00007)
- Proline biosynthesis, glutamate => proline (M00015)
- Threonine biosynthesis, aspartate => homoserine => threonine (M00018)
- Isoleucine biosynthesis, threonine => 2-oxobutanoate => isoleucine (M00570)
- Leucine biosynthesis, 2-oxoisovalerate => 2-oxoisocaproate (M00432)
- Arginine biosynthesis, ornithine => arginine (M00844)
